Metabolic pathways - Vibrio campbellii ATCC BAA-1116 (part 2 of 8)
KEGG pathway vca01100
Organism: Vibrio campbellii ATCC BAA-1116 (Prokaryotes > Bacteria > other Gammaproteobacteria > Vibrio)
The steps and any description are KEGG's general ones. This genome's genes are matched to them by orthology.

## Valine/isoleucine biosynthesis, pyruvate => valine / 2-oxobutanoate => isoleucine (module M00019, complete in this genome)
(6) New starting compound: 2-Oxobutanoate <=> (S)-2-Aceto-2-hydroxybutanoate. Pyruvate + 2-Oxobutanoate <=> (S)-2-Aceto-2-hydroxybutanoate + CO2 (R08648, EC 2.2.1.6). Catalysed by acetolactate synthase I/II/III large subunit: M892_08755, M892_10690; acetolactate synthase I/III small subunit: ilvH; acetolactate synthase II small subunit: M892_10685.
(7) (S)-2-Aceto-2-hydroxybutanoate <=> (R)-3-Hydroxy-3-methyl-2-oxopentanoate (R05069, EC 1.1.1.86). Catalysed by ketol-acid reductoisomerase: M892_10395.
(8) (R)-3-Hydroxy-3-methyl-2-oxopentanoate => (R)-2,3-Dihydroxy-3-methylpentanoate. (R)-2,3-Dihydroxy-3-methylpentanoate + NADP+ <=> (R)-3-Hydroxy-3-methyl-2-oxopentanoate + NADPH + H+ (R05068, EC 1.1.1.86). Catalysed by ketol-acid reductoisomerase: M892_10395.
(9) (R)-2,3-Dihydroxy-3-methylpentanoate <=> (S)-3-Methyl-2-oxopentanoic acid. (R)-2,3-Dihydroxy-3-methylpentanoate <=> (S)-3-Methyl-2-oxopentanoic acid + H2O (R05070, EC 4.2.1.9). Catalysed by dihydroxy-acid dehydratase: M892_10675.
(10) (S)-3-Methyl-2-oxopentanoic acid <=> L-Isoleucine. L-Isoleucine + 2-Oxoglutarate <=> (S)-3-Methyl-2-oxopentanoic acid + L-Glutamate (R02199, EC 2.6.1.42). Catalysed by branched-chain amino acid aminotransferase: M892_10680.

## Heme biosynthesis, plants and bacteria, glutamate => heme (module M00121, complete in this genome)
(1) L-Glutamate <=> L-Glutamyl-tRNA(Glu). tRNA(Glu) + L-Glutamate + ATP <=> L-Glutamyl-tRNA(Glu) + Diphosphate + AMP (R05578, EC 6.1.1.17). Catalysed by glutamyl-tRNA synthetase: gltX (M892_06655).
(2) L-Glutamyl-tRNA(Glu) <=> (S)-4-Amino-5-oxopentanoate. L-Glutamyl-tRNA(Glu) + NADPH + H+ <=> (S)-4-Amino-5-oxopentanoate + tRNA(Glu) + NADP+ (R04109, EC 1.2.1.70). Catalysed by glutamyl-tRNA reductase: hemA (M892_06765).
(3) (S)-4-Amino-5-oxopentanoate <=> 5-Aminolevulinate. 5-Aminolevulinate <=> (S)-4-Amino-5-oxopentanoate (R02272, EC 5.4.3.8). Catalysed by glutamate-1-semialdehyde 2,1-aminomutase: M892_14000.
(4) 5-Aminolevulinate <=> Porphobilinogen. 2 5-Aminolevulinate <=> Porphobilinogen + 2 H2O (R00036, EC 4.2.1.24). Catalysed by porphobilinogen synthase: M892_09970.
(5) Porphobilinogen <=> Hydroxymethylbilane. 4 Porphobilinogen + H2O <=> Hydroxymethylbilane + 4 Ammonia (R00084, EC 2.5.1.61). Catalysed by hydroxymethylbilane synthase: M892_11120.
(6) Hydroxymethylbilane <=> Uroporphyrinogen III. Hydroxymethylbilane <=> Uroporphyrinogen III + H2O (R03165, EC 4.2.1.75). Catalysed by uroporphyrinogen-III synthase: M892_11115.
(7) Uroporphyrinogen III <=> Coproporphyrinogen III. Uroporphyrinogen III <=> Coproporphyrinogen III + 4 CO2 (R03197, EC 4.1.1.37). Catalysed by uroporphyrinogen decarboxylase: hemE (M892_11560).
(8) Coproporphyrinogen III <=> Protoporphyrinogen IX. Coproporphyrinogen III + Oxygen <=> Protoporphyrinogen IX + 2 CO2 + 2 H2O (R03220, EC 1.3.3.3). Catalysed by coproporphyrinogen III oxidase: M892_10820. Alternatively: Coproporphyrinogen III + 2 S-Adenosyl-L-methionine <=> Protoporphyrinogen IX + 2 CO2 + 2 L-Methionine + 2 5'-Deoxyadenosine (R06895, EC 1.3.98.3). Catalysed by oxygen-independent coproporphyrinogen III oxidase: M892_09925.
(9) Protoporphyrinogen IX <=> Protoporphyrin. Protoporphyrinogen IX + 3 Quinone <=> Protoporphyrin + 3 Hydroquinone (R09489, EC 1.3.5.3). Catalysed by menaquinone-dependent protoporphyrinogen oxidase: M892_10440.
(10) Protoporphyrin <=> Heme. Protoporphyrin + Fe2+ <=> Heme + 2 H+ (R00310, EC 4.98.1.1). Catalysed by protoporphyrin/coproporphyrin ferrochelatase: M892_06375.

## Histidine biosynthesis, PRPP => histidine (module M00026, complete in this genome)
(1) 5-Phospho-alpha-D-ribose 1-diphosphate <=> 1-(5-Phospho-D-ribosyl)-ATP. 1-(5-Phospho-D-ribosyl)-ATP + Diphosphate <=> ATP + 5-Phospho-alpha-D-ribose 1-diphosphate (R01071, EC 2.4.2.17). Catalysed by ATP phosphoribosyltransferase: hisG (M892_04025).
(2) 1-(5-Phospho-D-ribosyl)-ATP <=> Phosphoribosyl-AMP. 1-(5-Phospho-D-ribosyl)-ATP + H2O <=> Phosphoribosyl-AMP + Diphosphate (R04035, EC 3.6.1.31). Catalysed by phosphoribosyl-AMP cyclohydrolase / phosphoribosyl-ATP pyrophosphohydrolase: M892_03990.
(3) Phosphoribosyl-AMP <=> 5-(5-Phospho-D-ribosylaminoformimino)-1-(5-phosphoribosyl)-imidazole-4-carboxamide. Phosphoribosyl-AMP + H2O <=> 5-(5-Phospho-D-ribosylaminoformimino)-1-(5-phosphoribosyl)-imidazole-4-carboxamide (R04037, EC 3.5.4.19). Catalysed by phosphoribosyl-AMP cyclohydrolase / phosphoribosyl-ATP pyrophosphohydrolase: M892_03990.
(4) 5-(5-Phospho-D-ribosylaminoformimino)-1-(5-phosphoribosyl)-imidazole-4-carboxamide <=> N-(5'-Phospho-D-1'-ribulosylformimino)-5-amino-1-(5''-phospho-D-ribosyl)-4-imidazolecarboxamide (R04640, EC 5.3.1.16). Catalysed by phosphoribosylformimino-5-aminoimidazole carboxamide ribotide isomerase: M892_04000.
(5) N-(5'-Phospho-D-1'-ribulosylformimino)-5-amino-1-(5''-phospho-D-ribosyl)-4-imidazolecarboxamide <=> D-erythro-1-(Imidazol-4-yl)glycerol 3-phosphate. N-(5'-Phospho-D-1'-ribulosylformimino)-5-amino-1-(5''-phospho-D-ribosyl)-4-imidazolecarboxamide + L-Glutamine <=> D-erythro-1-(Imidazol-4-yl)glycerol 3-phosphate + 1-(5'-Phosphoribosyl)-5-amino-4-imidazolecarboxamide + L-Glutamate (R04558, EC 4.3.2.10). Catalysed by imidazole glycerol-phosphate synthase subunit HisF: M892_03995; imidazole glycerol-phosphate synthase subunit HisH: M892_04005.
(6) D-erythro-1-(Imidazol-4-yl)glycerol 3-phosphate <=> 3-(Imidazol-4-yl)-2-oxopropyl phosphate. D-erythro-1-(Imidazol-4-yl)glycerol 3-phosphate <=> 3-(Imidazol-4-yl)-2-oxopropyl phosphate + H2O (R03457, EC 4.2.1.19). Catalysed by imidazoleglycerol-phosphate dehydratase / histidinol-phosphatase: M892_04010.
(7) 3-(Imidazol-4-yl)-2-oxopropyl phosphate <=> L-Histidinol phosphate. L-Histidinol phosphate + 2-Oxoglutarate <=> 3-(Imidazol-4-yl)-2-oxopropyl phosphate + L-Glutamate (R03243, EC 2.6.1.9). Catalysed by histidinol-phosphate aminotransferase: M892_04015.
(8) L-Histidinol phosphate <=> L-Histidinol. L-Histidinol phosphate + H2O <=> L-Histidinol + Orthophosphate (R03013, EC 3.1.3.15). Catalysed by imidazoleglycerol-phosphate dehydratase / histidinol-phosphatase: M892_04010.
(9) L-Histidinol <=> L-Histidinal. L-Histidinol + NAD+ <=> L-Histidinal + NADH + H+ (R03012, EC 1.1.1.23). Catalysed by histidinol dehydrogenase: hisD (M892_04020).
(10) L-Histidinal <=> L-Histidine. L-Histidinal + H2O + NAD+ <=> L-Histidine + NADH + H+ (R01163, EC 1.1.1.23). Catalysed by histidinol dehydrogenase: hisD.

## KDO2-lipid A biosynthesis, Raetz pathway, LpxL-LpxM type (module M00060, complete in this genome)
(1) UDP-N-acetyl-alpha-D-glucosamine <=> UDP-3-O-(3-hydroxytetradecanoyl)-N-acetylglucosamine. (3R)-3-Hydroxytetradecanoyl-[acyl-carrier protein] + UDP-N-acetyl-alpha-D-glucosamine <=> Acyl-carrier protein + UDP-3-O-(3-hydroxytetradecanoyl)-N-acetylglucosamine (R04567, EC 2.3.1.129). Catalysed by UDP-N-acetylglucosamine acyltransferase: M892_14950.
(2) UDP-3-O-(3-hydroxytetradecanoyl)-N-acetylglucosamine <=> UDP-3-O-(3-hydroxytetradecanoyl)-D-glucosamine. UDP-3-O-(3-hydroxytetradecanoyl)-N-acetylglucosamine + H2O <=> UDP-3-O-(3-hydroxytetradecanoyl)-D-glucosamine + Acetate (R04587, EC 3.5.1.108). Catalysed by UDP-3-O-[3-hydroxymyristoyl] N-acetylglucosamine deacetylase: lpxC (M892_08355).
(3) UDP-3-O-(3-hydroxytetradecanoyl)-D-glucosamine <=> UDP-2,3-bis(3-hydroxytetradecanoyl)glucosamine. UDP-3-O-(3-hydroxytetradecanoyl)-D-glucosamine + (3R)-3-Hydroxytetradecanoyl-[acyl-carrier protein] <=> UDP-2,3-bis(3-hydroxytetradecanoyl)glucosamine + Acyl-carrier protein (R04550, EC 2.3.1.191). Catalysed by UDP-3-O-[3-hydroxymyristoyl] glucosamine N-acyltransferase: lpxD (M892_14940).
(4) UDP-2,3-bis(3-hydroxytetradecanoyl)glucosamine <=> Lipid X. UDP-2,3-bis(3-hydroxytetradecanoyl)glucosamine + H2O <=> UMP + Lipid X (R04549, EC 3.6.1.54). Catalysed by UDP-2,3-diacylglucosamine hydrolase: M892_03980.
(5) UDP-2,3-bis(3-hydroxytetradecanoyl)glucosamine + Lipid X <=> Lipid A disaccharide. UDP-2,3-bis(3-hydroxytetradecanoyl)glucosamine + Lipid X <=> UDP + Lipid A disaccharide (R04606, EC 2.4.1.182). Catalysed by lipid-A-disaccharide synthase: lpxB (M892_14955).
(6) Lipid A disaccharide <=> 2,3,2'3'-Tetrakis(3-hydroxytetradecanoyl)-D-glucosaminyl-1,6-beta-D-glucosamine 1,4'-bisphosphate. ATP + Lipid A disaccharide <=> ADP + 2,3,2'3'-Tetrakis(3-hydroxytetradecanoyl)-D-glucosaminyl-1,6-beta-D-glucosamine 1,4'-bisphosphate (R04657, EC 2.7.1.130). Catalysed by tetraacyldisaccharide 4'-kinase: M892_05435.
(7) 2,3,2'3'-Tetrakis(3-hydroxytetradecanoyl)-D-glucosaminyl-1,6-beta-D-glucosamine 1,4'-bisphosphate <=> 3-Deoxy-D-manno-octulosonyl-lipid IV(A). 2,3,2'3'-Tetrakis(3-hydroxytetradecanoyl)-D-glucosaminyl-1,6-beta-D-glucosamine 1,4'-bisphosphate + CMP-3-deoxy-D-manno-octulosonate <=> 3-Deoxy-D-manno-octulosonyl-lipid IV(A) + CMP (R04658, EC 2.4.99.12). Catalysed by 3-deoxy-D-manno-octulosonic-acid transferase: M892_09455.
(8) 3-Deoxy-D-manno-octulosonyl-lipid IV(A) <=> KDO2-lipid IVA. 3-Deoxy-D-manno-octulosonyl-lipid IV(A) + CMP-3-deoxy-D-manno-octulosonate <=> KDO2-lipid IVA + CMP (R05074, EC 2.4.99.13). Catalysed by 3-deoxy-D-manno-octulosonic-acid transferase: M892_09455.
(9) KDO2-lipid IVA <=> Lauroyl-KDO2-lipid IV(A). Dodecanoyl-[acyl-carrier protein] + KDO2-lipid IVA <=> Lauroyl-KDO2-lipid IV(A) + Acyl-carrier protein (R05146, EC 2.3.1.241). Catalysed by Kdo2-lipid IVA lauroyltransferase/acyltransferase: M892_01020, M892_09595, M892_13830.
(10) Lauroyl-KDO2-lipid IV(A) <=> KDO2-lipid A. Tetradecanoyl-[acp] + Lauroyl-KDO2-lipid IV(A) <=> KDO2-lipid A + Acyl-carrier protein (R05075, EC 2.3.1.243). Catalysed by lauroyl-Kdo2-lipid IVA myristoyltransferase: M892_09445.

## Lysine biosynthesis, succinyl-DAP pathway, aspartate => lysine (module M00016, complete in this genome)
(1) L-Aspartate <=> 4-Phospho-L-aspartate. ATP + L-Aspartate <=> ADP + 4-Phospho-L-aspartate (R00480, EC 2.7.2.4). Catalysed by aspartate kinase: M892_01170, M892_12655, M892_13555; bifunctional aspartokinase / homoserine dehydrogenase 1: thrA (M892_08210); bifunctional aspartokinase / homoserine dehydrogenase 2: metL (M892_12385).
(2) 4-Phospho-L-aspartate <=> L-Aspartate 4-semialdehyde. L-Aspartate 4-semialdehyde + Orthophosphate + NADP+ <=> 4-Phospho-L-aspartate + NADPH + H+ (R02291, EC 1.2.1.11). Catalysed by aspartate-semialdehyde dehydrogenase: M892_15535, M892_15915.
(3) L-Aspartate 4-semialdehyde <=> (2S,4S)-4-Hydroxy-2,3,4,5-tetrahydrodipicolinate. L-Aspartate 4-semialdehyde + Pyruvate <=> (2S,4S)-4-Hydroxy-2,3,4,5-tetrahydrodipicolinate + H2O (R10147, EC 4.3.3.7). Catalysed by 4-hydroxy-tetrahydrodipicolinate synthase: M892_15130.
(4) (2S,4S)-4-Hydroxy-2,3,4,5-tetrahydrodipicolinate <=> 2,3,4,5-Tetrahydrodipicolinate. 2,3,4,5-Tetrahydrodipicolinate + NAD+ + H2O <=> (2S,4S)-4-Hydroxy-2,3,4,5-tetrahydrodipicolinate + NADH + H+ (R04198, EC 1.17.1.8). Catalysed by 4-hydroxy-tetrahydrodipicolinate reductase: M892_08335. Alternatively: 2,3,4,5-Tetrahydrodipicolinate + NADP+ + H2O <=> (2S,4S)-4-Hydroxy-2,3,4,5-tetrahydrodipicolinate + NADPH + H+ (R04199, EC 1.17.1.8). Catalysed by 4-hydroxy-tetrahydrodipicolinate reductase: M892_08335.
(5) 2,3,4,5-Tetrahydrodipicolinate <=> N-Succinyl-2-L-amino-6-oxoheptanedioate. Succinyl-CoA + 2,3,4,5-Tetrahydrodipicolinate + H2O <=> CoA + N-Succinyl-2-L-amino-6-oxoheptanedioate (R04365, EC 2.3.1.117). Catalysed by 2,3,4,5-tetrahydropyridine-2,6-dicarboxylate N-succinyltransferase: M892_14550.
(6) N-Succinyl-2-L-amino-6-oxoheptanedioate <=> N-Succinyl-LL-2,6-diaminoheptanedioate. N-Succinyl-LL-2,6-diaminoheptanedioate + 2-Oxoglutarate <=> N-Succinyl-2-L-amino-6-oxoheptanedioate + L-Glutamate (R04475, EC 2.6.1.17). Catalysed by acetylornithine/N-succinyldiaminopimelate aminotransferase: argD (M892_12215).
(7) N-Succinyl-LL-2,6-diaminoheptanedioate <=> LL-2,6-Diaminoheptanedioate. N-Succinyl-LL-2,6-diaminoheptanedioate + H2O <=> Succinate + LL-2,6-Diaminoheptanedioate (R02734, EC 3.5.1.18). Catalysed by succinyl-diaminopimelate desuccinylase: M892_15150.
(8) LL-2,6-Diaminoheptanedioate <=> meso-2,6-Diaminoheptanedioate (R02735, EC 5.1.1.7). Catalysed by diaminopimelate epimerase: dapF (M892_11145).
(9) meso-2,6-Diaminoheptanedioate <=> L-Lysine. meso-2,6-Diaminoheptanedioate <=> L-Lysine + CO2 (R00451, EC 4.1.1.20). Catalysed by diaminopimelate decarboxylase: M892_11140.

## Methionine biosynthesis, aspartate => homoserine => methionine (module M00017, complete in this genome)
(1) L-Aspartate <=> 4-Phospho-L-aspartate. Reaction R00480 (M892_01170, M892_12655, M892_13555, thrA, metL), as in step 1 of module M00016.
(2) 4-Phospho-L-aspartate <=> L-Aspartate 4-semialdehyde. Reaction R02291 (M892_15535, M892_15915), as in step 2 of module M00016.
(3) L-Aspartate 4-semialdehyde <=> L-Homoserine. L-Homoserine + NAD+ <=> L-Aspartate 4-semialdehyde + NADH + H+ (R01773, EC 1.1.1.3). Catalysed by bifunctional aspartokinase / homoserine dehydrogenase 1: thrA; bifunctional aspartokinase / homoserine dehydrogenase 2: metL. Alternatively: L-Homoserine + NADP+ <=> L-Aspartate 4-semialdehyde + NADPH + H+ (R01775, EC 1.1.1.3). Catalysed by bifunctional aspartokinase / homoserine dehydrogenase 1: thrA; bifunctional aspartokinase / homoserine dehydrogenase 2: metL.
(4) L-Homoserine <=> O-Succinyl-L-homoserine. Succinyl-CoA + L-Homoserine <=> CoA + O-Succinyl-L-homoserine (R01777, EC 2.3.1.46). Catalysed by homoserine O-succinyltransferase/O-acetyltransferase: M892_00980.
(5) O-Succinyl-L-homoserine <=> L-Cystathionine. O-Succinyl-L-homoserine + L-Cysteine <=> L-Cystathionine + Succinate (R03260, EC 2.5.1.48). Catalysed by cystathionine gamma-synthase: M892_12380.
(6) From the product of step 3: L-Homoserine <=> O-Phospho-L-homoserine. ATP + L-Homoserine <=> ADP + O-Phospho-L-homoserine (R01771, EC 2.7.1.39). Catalysed by homoserine kinase: M892_08205.
(7) O-Phospho-L-homoserine <=> L-Cystathionine. Reaction R13363. No gene is listed for this step.
(8) L-Cystathionine <=> L-Homocysteine. L-Cystathionine + H2O <=> L-Homocysteine + Ammonia + Pyruvate (R01286, EC 4.4.1.13). Catalysed by cysteine-S-conjugate beta-lyase: M892_00065.
(9) L-Homocysteine <=> L-Methionine. 5-Methyltetrahydrofolate + L-Homocysteine <=> Tetrahydrofolate + L-Methionine (R00946, EC 2.1.1.13). Catalysed by 5-methyltetrahydrofolate--homocysteine methyltransferase: metH (M892_12650). Alternatively: 5-Methyltetrahydropteroyltri-L-glutamate + L-Homocysteine <=> Tetrahydropteroyltri-L-glutamate + L-Methionine (R04405, EC 2.1.1.14). Catalysed by 5-methyltetrahydropteroyltriglutamate--homocysteine methyltransferase: M892_16890, M892_17020.

## Cobalamin biosynthesis, cobyrinate a,c-diamide => cobalamin (module M00122, complete in this genome)
(1) Cob(II)yrinate a,c diamide <=> Adenosyl cobyrinate a,c diamide. 2 ATP + 2 Cob(II)yrinate a,c diamide + [Reduced NADPH---hemoprotein reductase] <=> 2 Triphosphate + 2 Adenosyl cobyrinate a,c diamide + [Oxidized NADPH---hemoprotein reductase] (R12184, EC 2.5.1.17). Catalysed by cob(I)alamin adenosyltransferase: M892_16350.
(2) Adenosyl cobyrinate a,c diamide <=> Adenosyl cobyrinate hexaamide. Adenosyl cobyrinate a,c diamide + 4 L-Glutamine + 4 ATP + 4 H2O <=> Adenosyl cobyrinate hexaamide + 4 L-Glutamate + 4 Orthophosphate + 4 ADP (R05225, EC 6.3.5.10). Catalysed by adenosylcobyric acid synthase: M892_23025.
(3) Adenosyl cobyrinate hexaamide <=> Adenosyl cobinamide. ATP + Adenosyl cobyrinate hexaamide + (R)-1-Aminopropan-2-ol <=> ADP + Orthophosphate + Adenosyl cobinamide (R07302, EC 6.3.1.10). Catalysed by adenosylcobinamide-phosphate synthase: M892_08290.
(4) Adenosyl cobinamide <=> Adenosyl cobinamide phosphate. Adenosyl cobinamide + ATP <=> Adenosyl cobinamide phosphate + ADP (R05221, EC 2.7.1.156). Catalysed by adenosylcobinamide kinase / adenosylcobinamide-phosphate guanylyltransferase: M892_02670. Alternatively: Adenosyl cobinamide + GTP <=> Adenosyl cobinamide phosphate + GDP (R06558, EC 2.7.1.156). Catalysed by adenosylcobinamide kinase / adenosylcobinamide-phosphate guanylyltransferase: M892_02670.
Alternative to steps 3-4: Adenosyl cobyrinate hexaamide <=> Adenosyl cobinamide phosphate. Adenosyl cobyrinate hexaamide + D-1-Aminopropan-2-ol O-phosphate + ATP <=> Adenosyl cobinamide phosphate + ADP + Orthophosphate (R06529, EC 6.3.1.10). Catalysed by adenosylcobinamide-phosphate synthase: M892_08290.
(5) Adenosyl cobinamide phosphate <=> Adenosine-GDP-cobinamide. Adenosyl cobinamide phosphate + GTP <=> Adenosine-GDP-cobinamide + Diphosphate (R05222, EC 2.7.7.62). Catalysed by adenosylcobinamide kinase / adenosylcobinamide-phosphate guanylyltransferase: M892_02670.
(6) New starting compound: Dimethylbenzimidazole <=> N1-(5-Phospho-alpha-D-ribosyl)-5,6-dimethylbenzimidazole. Nicotinate D-ribonucleotide + Dimethylbenzimidazole <=> Nicotinate + N1-(5-Phospho-alpha-D-ribosyl)-5,6-dimethylbenzimidazole + H+ (R04148, EC 2.4.2.21). Catalysed by nicotinate-nucleotide--dimethylbenzimidazole phosphoribosyltransferase: M892_02680.
(7) N1-(5-Phospho-alpha-D-ribosyl)-5,6-dimethylbenzimidazole <=> alpha-Ribazole. N1-(5-Phospho-alpha-D-ribosyl)-5,6-dimethylbenzimidazole + H2O <=> alpha-Ribazole + Orthophosphate (R04594, EC 3.1.3.73). Catalysed by alpha-ribazole phosphatase: M892_02665.
(8) Adenosine-GDP-cobinamide + alpha-Ribazole <=> Cobamide coenzyme. Cobamide coenzyme + GMP <=> Adenosine-GDP-cobinamide + alpha-Ribazole (R05223, EC 2.7.8.26). Catalysed by adenosylcobinamide-GDP ribazoletransferase: M892_02675.

## Riboflavin biosynthesis, plants and bacteria, GTP => riboflavin/FMN/FAD (module M00125, complete in this genome)
(1) GTP <=> 2,5-Diamino-6-(5-phospho-D-ribosylamino)pyrimidin-4(3H)-one. GTP + 4 H2O <=> Formate + 2,5-Diamino-6-(5-phospho-D-ribosylamino)pyrimidin-4(3H)-one + 2 Orthophosphate (R00425, EC 3.5.4.25). Catalysed by GTP cyclohydrolase II: M892_17280, M892_27745; 3,4-dihydroxy 2-butanone 4-phosphate synthase / GTP cyclohydrolase II: M892_07105.
(2) 2,5-Diamino-6-(5-phospho-D-ribosylamino)pyrimidin-4(3H)-one <=> 5-Amino-6-(5'-phosphoribosylamino)uracil. 2,5-Diamino-6-(5-phospho-D-ribosylamino)pyrimidin-4(3H)-one + H2O <=> 5-Amino-6-(5'-phosphoribosylamino)uracil + Ammonia (R03459, EC 3.5.4.26). Catalysed by diaminohydroxyphosphoribosylaminopyrimidine deaminase / 5-amino-6-(5-phosphoribosylamino)uracil reductase: ribD (M892_07115).
(3) 5-Amino-6-(5'-phosphoribosylamino)uracil <=> 5-Amino-6-(5'-phospho-D-ribitylamino)uracil. 5-Amino-6-(5'-phospho-D-ribitylamino)uracil + NADP+ <=> 5-Amino-6-(5'-phosphoribosylamino)uracil + NADPH + H+ (R03458, EC 1.1.1.193). Catalysed by diaminohydroxyphosphoribosylaminopyrimidine deaminase / 5-amino-6-(5-phosphoribosylamino)uracil reductase: ribD.
(4) 5-Amino-6-(5'-phospho-D-ribitylamino)uracil <=> 5-Amino-6-(1-D-ribitylamino)uracil. 5-Amino-6-(5'-phospho-D-ribitylamino)uracil + H2O <=> 5-Amino-6-(1-D-ribitylamino)uracil + Orthophosphate (R07280, EC 3.1.3.104). Catalysed by FMN hydrolase / 5-amino-6-(5-phospho-D-ribitylamino)uracil phosphatase: M892_11160.
(5) New starting compound: D-Ribulose 5-phosphate <=> L-3,4-Dihydroxybutan-2-one 4-phosphate. D-Ribulose 5-phosphate <=> L-3,4-Dihydroxybutan-2-one 4-phosphate + Formate (R07281, EC 4.1.99.12). Catalysed by 3,4-dihydroxy 2-butanone 4-phosphate synthase: M892_20855, M892_24790; 3,4-dihydroxy 2-butanone 4-phosphate synthase / GTP cyclohydrolase II: M892_07105.
(6) 5-Amino-6-(1-D-ribitylamino)uracil + L-3,4-Dihydroxybutan-2-one 4-phosphate <=> 6,7-Dimethyl-8-(D-ribityl)lumazine. 5-Amino-6-(1-D-ribitylamino)uracil + L-3,4-Dihydroxybutan-2-one 4-phosphate <=> 6,7-Dimethyl-8-(D-ribityl)lumazine + 2 H2O + Orthophosphate (R04457, EC 2.5.1.78). Catalysed by 6,7-dimethyl-8-ribityllumazine synthase: ribH (M892_07100).
(7) 6,7-Dimethyl-8-(D-ribityl)lumazine <=> Riboflavin. 2 6,7-Dimethyl-8-(D-ribityl)lumazine <=> Riboflavin + 5-Amino-6-(1-D-ribitylamino)uracil (R00066, EC 2.5.1.9). Catalysed by riboflavin synthase: M892_02165, M892_07110.
(8) Riboflavin <=> FMN. ATP + Riboflavin <=> ADP + FMN (R00549, EC 2.7.1.26). Catalysed by riboflavin kinase / FMN adenylyltransferase: M892_08010.
(9) FMN <=> FAD. ATP + FMN <=> Diphosphate + FAD (R00161, EC 2.7.7.2). Catalysed by riboflavin kinase / FMN adenylyltransferase: M892_08010.

## Menaquinone biosynthesis, chorismate (+ polyprenyl-PP) => menaquinol (module M00116, complete in this genome)
(1) Chorismate <=> Isochorismate (R01717, EC 5.4.4.2). Catalysed by isochorismate synthase: M892_06055; menaquinone-specific isochorismate synthase: M892_05905.
(2) Isochorismate <=> 2-Succinyl-5-enolpyruvyl-6-hydroxy-3-cyclohexene-1-carboxylate. Isochorismate + 2-Oxoglutarate <=> 2-Succinyl-5-enolpyruvyl-6-hydroxy-3-cyclohexene-1-carboxylate + CO2 (R08165, EC 2.2.1.9). Catalysed by 2-succinyl-5-enolpyruvyl-6-hydroxy-3-cyclohexene-1-carboxylate synthase: M892_05900.
(3) 2-Succinyl-5-enolpyruvyl-6-hydroxy-3-cyclohexene-1-carboxylate <=> (1R,6R)-6-Hydroxy-2-succinylcyclohexa-2,4-diene-1-carboxylate. 2-Succinyl-5-enolpyruvyl-6-hydroxy-3-cyclohexene-1-carboxylate <=> (1R,6R)-6-Hydroxy-2-succinylcyclohexa-2,4-diene-1-carboxylate + Pyruvate (R08166, EC 4.2.99.20). Catalysed by 2-succinyl-6-hydroxy-2,4-cyclohexadiene-1-carboxylate synthase: M892_05895.
(4) (1R,6R)-6-Hydroxy-2-succinylcyclohexa-2,4-diene-1-carboxylate <=> 2-Succinylbenzoate. 2-Succinylbenzoate + H2O <=> (1R,6R)-6-Hydroxy-2-succinylcyclohexa-2,4-diene-1-carboxylate (R04031, EC 4.2.1.113). Catalysed by o-succinylbenzoate synthase: M892_05885.
(5) 2-Succinylbenzoate <=> 2-Succinylbenzoyl-CoA. ATP + 2-Succinylbenzoate + CoA <=> AMP + Diphosphate + 2-Succinylbenzoyl-CoA (R04030, EC 6.2.1.26). Catalysed by o-succinylbenzoate---CoA ligase: M892_05880.
(6) 2-Succinylbenzoyl-CoA <=> 1,4-Dihydroxy-2-naphthoyl-CoA. 2-Succinylbenzoyl-CoA <=> 1,4-Dihydroxy-2-naphthoyl-CoA + H2O (R07263, EC 4.1.3.36). Catalysed by naphthoate synthase: M892_05890.
(7) 1,4-Dihydroxy-2-naphthoyl-CoA <=> 1,4-Dihydroxy-2-naphthoate. 1,4-Dihydroxy-2-naphthoyl-CoA + H2O <=> 1,4-Dihydroxy-2-naphthoate + CoA (R07262, EC 3.1.2.28). Catalysed by 1,4-dihydroxy-2-naphthoyl-CoA hydrolase: M892_22635.
(8) 1,4-Dihydroxy-2-naphthoate + all-trans-Polyprenyl diphosphate <=> Demethylmenaquinol. all-trans-Polyprenyl diphosphate + 1,4-Dihydroxy-2-naphthoate <=> Demethylmenaquinol + Diphosphate + CO2 (R10757, EC 2.5.1.74). Catalysed by 1,4-dihydroxy-2-naphthoate polyprenyltransferase: M892_09260.
(9) Demethylmenaquinol <=> Menaquinol. Demethylmenaquinol + S-Adenosyl-L-methionine <=> Menaquinol + S-Adenosyl-L-homocysteine (R09736, EC 2.1.1.163). Catalysed by demethylmenaquinone methyltransferase / 2-methoxy-6-polyprenyl-1,4-benzoquinol methylase: ubiE (M892_10005).

## Ubiquinone biosynthesis, prokaryotes, chorismate (+ polyprenyl-PP) => ubiquinol (module M00117, complete in this genome)
(1) Chorismate <=> 4-Hydroxybenzoate. 4-Hydroxybenzoate + Pyruvate <=> Chorismate (R01302, EC 4.1.3.40). Catalysed by chorismate lyase: M892_11320.
(2) 4-Hydroxybenzoate + all-trans-Polyprenyl diphosphate <=> 4-Hydroxy-3-polyprenylbenzoate. all-trans-Polyprenyl diphosphate + 4-Hydroxybenzoate <=> 4-Hydroxy-3-polyprenylbenzoate + Diphosphate (R05000, EC 2.5.1.39). Catalysed by 4-hydroxybenzoate polyprenyltransferase: ubiA (M892_11325).
(3) 4-Hydroxy-3-polyprenylbenzoate <=> 2-Polyprenylphenol. 2-Polyprenylphenol + CO2 <=> 4-Hydroxy-3-polyprenylbenzoate (R04985, EC 4.1.1.98). Catalysed by 4-hydroxy-3-polyprenylbenzoate decarboxylase: M892_11045; flavin prenyltransferase: M892_08930.
(4) 2-Polyprenylphenol <=> 2-Polyprenyl-6-hydroxyphenol. 2-Polyprenylphenol + NADPH + H+ + Oxygen <=> 2-Polyprenyl-6-hydroxyphenol + NADP+ + H2O (R08768, EC 1.14.13.240). Catalysed by 2-polyprenylphenol 6-hydroxylase: M892_13360.
(5) 2-Polyprenyl-6-hydroxyphenol <=> 2-Polyprenyl-6-methoxyphenol. 2-Polyprenyl-6-hydroxyphenol + S-Adenosyl-L-methionine <=> 2-Polyprenyl-6-methoxyphenol + S-Adenosyl-L-homocysteine (R08769, EC 2.1.1.222). Catalysed by 2-polyprenyl-6-hydroxyphenyl methylase / 3-demethylubiquinone-9 3-methyltransferase: M892_17215.
(6) 2-Polyprenyl-6-methoxyphenol <=> 2-Methoxy-6-all-trans-polyprenyl-1,4-benzoquinol. 2-Polyprenyl-6-methoxyphenol + Oxygen <=> 2-Methoxy-6-all-trans-polyprenyl-1,4-benzoquinol + H2O (R12658, EC 1.14.13.-). Catalysed by 2-octaprenyl-6-methoxyphenol hydroxylase: M892_13355.
(7) 2-Methoxy-6-all-trans-polyprenyl-1,4-benzoquinol <=> 5-Methoxy-2-methyl-3-(all-trans-polyprenyl)benzene-1,4-diol. S-Adenosyl-L-methionine + 2-Methoxy-6-all-trans-polyprenyl-1,4-benzoquinol <=> S-Adenosyl-L-homocysteine + 5-Methoxy-2-methyl-3-(all-trans-polyprenyl)benzene-1,4-diol (R09737, EC 2.1.1.201). Catalysed by demethylmenaquinone methyltransferase / 2-methoxy-6-polyprenyl-1,4-benzoquinol methylase: ubiE.
(8) 5-Methoxy-2-methyl-3-(all-trans-polyprenyl)benzene-1,4-diol <=> 3-Demethylubiquinol. 5-Methoxy-2-methyl-3-(all-trans-polyprenyl)benzene-1,4-diol + Reduced acceptor + Oxygen <=> 3-Demethylubiquinol + Acceptor + H2O (R12067, EC 1.14.99.60). Catalysed by 3-demethoxyubiquinol 3-hydroxylase: M892_06815.
(9) 3-Demethylubiquinol <=> Ubiquinol. S-Adenosyl-L-methionine + 3-Demethylubiquinol <=> S-Adenosyl-L-homocysteine + Ubiquinol (R12657, EC 2.1.1.64). Catalysed by 2-polyprenyl-6-hydroxyphenyl methylase / 3-demethylubiquinone-9 3-methyltransferase: M892_17215.

## C5 isoprenoid biosynthesis, non-mevalonate pathway (module M00096, complete in this genome)
(1) D-Glyceraldehyde 3-phosphate + Pyruvate <=> 1-Deoxy-D-xylulose 5-phosphate. Pyruvate + D-Glyceraldehyde 3-phosphate <=> 1-Deoxy-D-xylulose 5-phosphate + CO2 (R05636, EC 2.2.1.7). Catalysed by 1-deoxy-D-xylulose-5-phosphate synthase: M892_07080.
(2) 1-Deoxy-D-xylulose 5-phosphate <=> 2-C-Methyl-D-erythritol 4-phosphate. 2-C-Methyl-D-erythritol 4-phosphate + NADP+ <=> 1-Deoxy-D-xylulose 5-phosphate + NADPH + H+ (R05688, EC 1.1.1.267). Catalysed by 1-deoxy-D-xylulose-5-phosphate reductoisomerase: M892_14920.
(3) 2-C-Methyl-D-erythritol 4-phosphate <=> 4-(Cytidine 5'-diphospho)-2-C-methyl-D-erythritol. 2-C-Methyl-D-erythritol 4-phosphate + CTP <=> 4-(Cytidine 5'-diphospho)-2-C-methyl-D-erythritol + Diphosphate (R05633, EC 2.7.7.60). Catalysed by 2-C-methyl-D-erythritol 4-phosphate cytidylyltransferase: ispD (M892_13490).
(4) 4-(Cytidine 5'-diphospho)-2-C-methyl-D-erythritol <=> 2-Phospho-4-(cytidine 5'-diphospho)-2-C-methyl-D-erythritol. 4-(Cytidine 5'-diphospho)-2-C-methyl-D-erythritol + ATP <=> 2-Phospho-4-(cytidine 5'-diphospho)-2-C-methyl-D-erythritol + ADP (R05634, EC 2.7.1.148). Catalysed by 4-diphosphocytidyl-2-C-methyl-D-erythritol kinase: ipk (M892_06775).
(5) 2-Phospho-4-(cytidine 5'-diphospho)-2-C-methyl-D-erythritol <=> 2-C-Methyl-D-erythritol 2,4-cyclodiphosphate. 2-Phospho-4-(cytidine 5'-diphospho)-2-C-methyl-D-erythritol <=> 2-C-Methyl-D-erythritol 2,4-cyclodiphosphate + CMP (R05637, EC 4.6.1.12). Catalysed by 2-C-methyl-D-erythritol 2,4-cyclodiphosphate synthase: ispF (M892_13495).
(6) 2-C-Methyl-D-erythritol 2,4-cyclodiphosphate <=> 1-Hydroxy-2-methyl-2-butenyl 4-diphosphate. 2-C-Methyl-D-erythritol 2,4-cyclodiphosphate + 2 Reduced ferredoxin <=> 1-Hydroxy-2-methyl-2-butenyl 4-diphosphate + H2O + 2 Oxidized ferredoxin (R08689, EC 1.17.7.1). Catalysed by (E)-4-hydroxy-3-methylbut-2-enyl-diphosphate synthase: M892_07575. Alternatively: 1-Hydroxy-2-methyl-2-butenyl 4-diphosphate + H2O + Oxidized flavodoxin <=> 2-C-Methyl-D-erythritol 2,4-cyclodiphosphate + Reduced flavodoxin (R10859, EC 1.17.7.3). Catalysed by (E)-4-hydroxy-3-methylbut-2-enyl-diphosphate synthase: M892_07575.
(7) 1-Hydroxy-2-methyl-2-butenyl 4-diphosphate <=> Isopentenyl diphosphate. 1-Hydroxy-2-methyl-2-butenyl 4-diphosphate + 2 Reduced ferredoxin + 2 H+ <=> Isopentenyl diphosphate + 2 Oxidized ferredoxin + H2O (R05884, EC 1.17.7.4). Catalysed by 4-hydroxy-3-methylbut-2-en-1-yl diphosphate reductase: ispH (M892_07990).
(8) Isopentenyl diphosphate <=> Dimethylallyl diphosphate (R01123, EC 5.3.3.2). Catalysed by isopentenyl-diphosphate Delta-isomerase: M892_26540.

## Thiamine biosynthesis, prokaryotes, AIR (+ DXP/tyrosine) => TMP/TPP (module M00127, complete in this genome)
(1) Sulfur-carrier protein <=> Adenylyl-[sulfur-carrier protein]. Sulfur-carrier protein + ATP <=> Adenylyl-[sulfur-carrier protein] + Diphosphate (R07459, EC 2.7.7.73). Catalysed by sulfur carrier protein ThiS adenylyltransferase: M892_10910.
(2) Adenylyl-[sulfur-carrier protein] <=> Thiocarboxy-[sulfur-carrier protein]. [Enzyme]-S-sulfanylcysteine + Adenylyl-[sulfur-carrier protein] + Reduced acceptor <=> AMP + Thiocarboxy-[sulfur-carrier protein] + [Enzyme]-cysteine + Acceptor (R07461, EC 2.8.1.4). Catalysed by tRNA uracil 4-sulfurtransferase: M892_07055.
(3) New starting compound: L-Tyrosine <=> Iminoglycine. L-Tyrosine + S-Adenosyl-L-methionine + Reduced acceptor <=> Iminoglycine + 4-Cresol + 5'-Deoxyadenosine + L-Methionine + Acceptor (R10246, EC 4.1.99.19). Catalysed by 2-iminoacetate synthase: thiH (M892_10925).
(4) 1-Deoxy-D-xylulose 5-phosphate + Iminoglycine + Thiocarboxy-[sulfur-carrier protein] <=> 2-[(2R,5Z)-2-Carboxy-4-methylthiazol-5(2H)-ylidene]ethyl phosphate. 1-Deoxy-D-xylulose 5-phosphate + Iminoglycine + Thiocarboxy-[sulfur-carrier protein] <=> 2-[(2R,5Z)-2-Carboxy-4-methylthiazol-5(2H)-ylidene]ethyl phosphate + Sulfur-carrier protein + 2 H2O (R10247, EC 2.8.1.10). Catalysed by thiazole synthase: M892_10920.
(5) 2-[(2R,5Z)-2-Carboxy-4-methylthiazol-5(2H)-ylidene]ethyl phosphate <=> 2-(2-Carboxy-4-methylthiazol-5-yl)ethyl phosphate. Reaction R09977. No gene is listed for this step.
(6) New starting compound: Aminoimidazole ribotide <=> 4-Amino-2-methyl-5-(phosphooxymethyl)pyrimidine. Aminoimidazole ribotide + S-Adenosyl-L-methionine <=> 4-Amino-2-methyl-5-(phosphooxymethyl)pyrimidine + 5'-Deoxyadenosine + L-Methionine + Formate + CO (R03472, EC 4.1.99.17). Catalysed by phosphomethylpyrimidine synthase: M892_10900.
(7) 4-Amino-2-methyl-5-(phosphooxymethyl)pyrimidine <=> 4-Amino-5-hydroxymethyl-2-methylpyrimidine diphosphate. ATP + 4-Amino-2-methyl-5-(phosphooxymethyl)pyrimidine <=> ADP + 4-Amino-5-hydroxymethyl-2-methylpyrimidine diphosphate (R04509, EC 2.7.4.7). Catalysed by hydroxymethylpyrimidine/phosphomethylpyrimidine kinase: M892_18395.
(8) 4-Amino-5-hydroxymethyl-2-methylpyrimidine diphosphate + 2-(2-Carboxy-4-methylthiazol-5-yl)ethyl phosphate <=> Thiamin monophosphate. 4-Amino-5-hydroxymethyl-2-methylpyrimidine diphosphate + 2-(2-Carboxy-4-methylthiazol-5-yl)ethyl phosphate <=> Thiamin monophosphate + Diphosphate + CO2 (R10712, EC 2.5.1.3). Catalysed by thiamine-phosphate pyrophosphorylase: thiE (M892_10905), M892_18365.
(9) Thiamin monophosphate <=> Thiamin diphosphate. ATP + Thiamin monophosphate <=> ADP + Thiamin diphosphate (R00617, EC 2.7.4.16). Catalysed by thiamine-monophosphate kinase: M892_07090.

## Deoxyribonucleotide biosynthesis, ADP/GDP/CDP/UDP => dATP/dGTP/dCTP/dUTP (module M00053, complete in this genome)
(1) ADP <=> dADP. dADP + Thioredoxin disulfide + H2O <=> Thioredoxin + ADP (R02017, EC 1.17.4.1). Catalysed by ribonucleoside-diphosphate reductase alpha chain: M892_17205; ribonucleoside-diphosphate reductase beta chain: M892_17200.
(2) dADP <=> dATP. ATP + dADP <=> ADP + dATP (R01137, EC 2.7.4.6). Catalysed by nucleoside-diphosphate kinase: ndk (M892_07590).
